2016_01_12_model (marichards/methanococcus): Transport
Organism: an organism or community that the file does not name
45 reactions and 71 genes.

1. Orthophosphate-ABC transport, EC 3.6.3.27, 3.A.1.7.-, 7.3.2.1
   H2O [cytosol] + ATP [cytosol] + Phosphate [extracellular space] → H+ [cytosol] + 2 Phosphate [cytosol] + ADP [cytosol]
   Genes: mmp1098 and (mmp0345 or mmp1095) and mmp1097 and mmp1096 and mmp1099

2. potassium transport out via proton antiport, EC 2.A.37.-.-
   H+ [extracellular space] + K+ [cytosol] ⇌ H+ [cytosol] + K+ [extracellular space]
   Genes: mmp0027 or mmp0484 or mmp1430 or mmp1599

3. Nitrate-ABC transport, EC 3.6.3.26, 7.3.2.e
   H2O [cytosol] + ATP [cytosol] + Nitrate [extracellular space] → H+ [cytosol] + Phosphate [cytosol] + ADP [cytosol] + Nitrate [cytosol]
   Genes: mmp1260 or mmp1197 or mmp1198

4. Na+:proline symport
   Na+ [extracellular space] + L-Proline [extracellular space] ⇌ Na+ [cytosol] + L-Proline [cytosol]
   Genes: (mmp1700 or mmp0220) or mmp0221

5. L-Proline-ABC transport, EC 3.6.3.22
   H2O [cytosol] + ATP [cytosol] + L-Proline [extracellular space] → H+ [cytosol] + Phosphate [cytosol] + ADP [cytosol] + L-Proline [cytosol]
   Genes: mmp0866 or mmp0867 or mmp0868

6. Taurine-ABC transport, EC 3.6.3.36, 3.A.1.17.-
   H2O [cytosol] + ATP [cytosol] + Taurine [extracellular space] → H+ [cytosol] + Phosphate [cytosol] + ADP [cytosol] + Taurine [cytosol]
   Genes: mmp1260 or mmp1197 or mmp1198

7. PIt8, EC 2.A.58.-.-
   Phosphate [extracellular space] + 3 Na+ [extracellular space] ⇌ Phosphate [cytosol] + 3 Na+ [cytosol]
   Genes: mmp0666

8. L-Glutamine-ABC transport, EC 3.6.3.21, 7.4.2.1
   H2O [cytosol] + ATP [cytosol] + L-Glutamine [extracellular space] → H+ [cytosol] + Phosphate [cytosol] + ADP [cytosol] + L-Glutamine [cytosol]
   Genes: mmp1224 or mmp0229 or mmp0455

9. Betaine-ABC transport, EC 3.A.1.12.-
   H2O [cytosol] + ATP [cytosol] + BET [extracellular space] → H+ [cytosol] + Phosphate [cytosol] + ADP [cytosol] + BET [cytosol]
   Genes: mmp0866 or mmp0867 or mmp0868

10. Hypoxanthine ion-coupled transport
   H+ [extracellular space] + HYXN [extracellular space] ⇌ H+ [cytosol] + HYXN [cytosol]
   Genes: mmp0681 or mmp0689

11. iron (II) transport via ABC system
   H2O [cytosol] + ATP [cytosol] + Fe2+ [extracellular space] → H+ [cytosol] + Phosphate [cytosol] + ADP [cytosol] + Fe2+ [cytosol]
   Genes: mmp0630

12. chlorideion transport out via diffusion
   Cl- [extracellular space] ⇌ Cl- [cytosol]

13. formate transport in via proton symport
   H+ [extracellular space] + Formate [extracellular space] ⇌ H+ [cytosol] + Formate [cytosol]
   Genes: mmp1301

14. cytosine transport in via proton symport
   H+ [extracellular space] + Cytosine [extracellular space] ⇌ H+ [cytosol] + Cytosine [cytosol]
   Genes: mmp0789

15. Proton sodium antiport
   2 H+ [cytosol] + Na+ [extracellular space] ⇌ 2 H+ [extracellular space] + Na+ [cytosol]
   Genes: mmp0100 or mmp0587 or mmp0679 or mmp0707 or mmp0864

16. Uracil ion-coupled transport, EC 2.A.40.-.-
   H+ [extracellular space] + Uracil [extracellular space] ⇌ H+ [cytosol] + Uracil [cytosol]
   Genes: mmp0681 or mmp0689

17. Thiamin-ABC transport, EC 7.6.2.p
   H2O [cytosol] + ATP [cytosol] + Thiamin [extracellular space] → H+ [cytosol] + Phosphate [cytosol] + ADP [cytosol] + Thiamin [cytosol]
   Genes: mmp0110 or mmp1518

18. Urea transport via facilitate diffusion
   Urea [extracellular space] ⇌ Urea [cytosol]

19. Fe3+-ABC transport, EC 3.6.3.30, 7.2.2.e
   H2O [cytosol] + ATP [cytosol] + fe3 [extracellular space] → H+ [cytosol] + Phosphate [cytosol] + ADP [cytosol] + fe3 [cytosol]
   Genes: (mmp0108 and mmp0109 and mmp0110) or (mmp0196 and mmp0197 and mmp0198) or (mmp1181 and mmp1182 and mmp1183)

20. H2Ot5
   H2O [cytosol] → H2O [extracellular space]

21. CO2 transport via diffusion
   CO2 [extracellular space] ⇌ CO2 [cytosol]

22. NMN permease
   Nicotinamide ribonucleotide [extracellular space] → Nicotinamide ribonucleotide [cytosol]

23. Copper transport via ABC system
   H2O [cytosol] + ATP [cytosol] + Cu2+ [extracellular space] → H+ [cytosol] + Phosphate [cytosol] + ADP [cytosol] + Cu2+ [cytosol]
   Genes: mmp1165 or mmp1641

24. calcium efflux  via ABC system, EC 3.6.3.-, 3.6.3.8, 7.2.2.h
   H+ [cytosol] + Phosphate [cytosol] + ADP [cytosol] + Ca2+ [extracellular space] → H2O [cytosol] + ATP [cytosol] + Ca2+ [cytosol]
   Genes: mmp0510 or mmp0720

25. Ammonia transport via diffusion
   NH3 [extracellular space] → NH3 [cytosol]
   Genes: mmp0068 and mmp0065

26. Acetate transport
   Acetate [extracellular space] ⇌ Acetate [cytosol]

27. L-Alanine permease
   Na+ [extracellular space] + L-Alanine [extracellular space] ⇌ L-Alanine [cytosol] + Na+ [cytosol]
   Genes: mmp1511

28. D-Alanine permease
   Na+ [extracellular space] + D-Alanine [extracellular space] ⇌ D-Alanine [cytosol] + Na+ [cytosol]
   Genes: mmp1511

29. Nitrogen exchange, diffusion
   N2 [extracellular space] ⇌ N2 [cytosol]

30. h2s transport (diffusion)
   H2S [extracellular space] ⇌ H2S [cytosol]

31. Nickel-ABC transport, EC 3.6.3.24, 7.2.2.i
   H2O [cytosol] + ATP [cytosol] + Ni2+ [extracellular space] → H+ [cytosol] + Phosphate [cytosol] + ADP [cytosol] + Ni2+ [cytosol]

32. CO transporter via diffusion
   CO [cytosol] ⇌ CO [extracellular space]

33. ATP-Dependent Molybdenum transport
   H2O [cytosol] + ATP [cytosol] + Molybdenum [extracellular space] ⇌ H+ [cytosol] + Phosphate [cytosol] + ADP [cytosol] + Molybdenum [cytosol]
   Genes: (mmp0205 and mmp0206 and mmp0207) or (mmp0504 and mmp0505 and mmp0506) or (mmp0514 and mmp0515 and mmp0516) or (mmp1650 and mmp1651 and mmp1652)

34. Tetrasaccharide flippase
   Lipid tetrasaccharide Thr[c0] [cytosol] ⇌ Lipid tetrasaccharide Thr[e0] [extracellular space]

35. indole-3-acetate transport via proton symport
   H+ [cytosol] + Indoleacetate [cytosol] ⇌ H+ [extracellular space] + Indoleacetate [extracellular space]

36. Hydroxyphenylacetate transport via proton symport
   H+ [extracellular space] + 4-Hydroxyphenylacetate [extracellular space] ⇌ H+ [cytosol] + 4-Hydroxyphenylacetate [cytosol]

37. Phenylacetate transport via proton symport
   H+ [extracellular space] + PACT [extracellular space] ⇌ H+ [cytosol] + PACT [cytosol]

38. calcium transport via ABC system, EC 3.6.3.-
   H2O [cytosol] + ATP [cytosol] + Ca2+ [extracellular space] → H+ [cytosol] + Phosphate [cytosol] + ADP [cytosol] + Ca2+ [cytosol]
   Genes: mmp0520 or mmp0710

39. Selenate transport
   Selenate [extracellular space] ⇌ Selenate [cytosol]

40. Hydrogen transport via diffusion
   H2 [extracellular space] ⇌ H2 [cytosol]

41. Methane transport via diffusion
   Methane [extracellular space] ⇌ Methane [cytosol]

42. magnesium transport in/out via permease (no H+), EC 1.A.35.-.-
   Mg [cytosol] ⇌ Mg [extracellular space]
   Genes: mmp0711 or mmp1108

43. magnesium transport via ABC system, EC 3.6.3.2, 7.2.2.m
   H2O [cytosol] + Mg [extracellular space] + ATP [cytosol] → H+ [cytosol] + Mg [cytosol] + Phosphate [cytosol] + ADP [cytosol]

44. cobalt transport in/out via permease (no H+)
   Co2+ [cytosol] ⇌ Co2+ [extracellular space]
   Genes: mmp0711 or mmp1108

45. Cobalt-ABC transport
   H2O [cytosol] + ATP [cytosol] + Co2+ [extracellular space] → H+ [cytosol] + Phosphate [cytosol] + ADP [cytosol] + Co2+ [cytosol]
   Genes: (mmp0888 and mmp0886) or (mmp1482 and mmp1483 and mmp1484)

Genes: mmp0711, mmp1108, mmp1098, mmp0345, mmp1095, mmp1097, mmp1096, mmp1099, mmp0027, mmp0484, mmp1430, mmp1599, mmp1260, mmp1197, mmp1198, mmp1700, mmp0220, mmp0221, mmp0866, mmp0867, mmp0868, mmp0666, mmp1224, mmp0229, mmp0455, mmp0681, mmp0689, mmp0630, mmp1301, mmp0789, mmp0100, mmp0587, mmp0679, mmp0707, mmp0864, mmp0110, mmp1518, mmp0108, mmp0109, mmp0196, mmp0197, mmp0198, mmp1181, mmp1182, mmp1183, mmp1165, mmp1641, mmp0510, mmp0720, mmp0068, mmp0065, mmp1511, mmp0205, mmp0206, mmp0207, mmp0504, mmp0505, mmp0506, mmp0514, mmp0515, mmp0516, mmp1650, mmp1651, mmp1652, mmp0888, mmp0886, mmp1482, mmp1483, mmp1484, mmp0520, mmp0710